Transport, Inner Membrane in Corynebacterium diphtheriae
Subsystem of KBase model GCF_001457455.1, a genome-scale metabolic model of Corynebacterium diphtheriae. It holds 24 reactions and 18 genes.
The model file names no subsystems; reactions are grouped by the subsystem or pathway that their identifiers have in BiGG, VMH, KEGG or MetaCyc, so a group may be only a fragment of its pathway.

reaction | equation | compartment | EC | gene rule | PMID
D-glucosamine transport via PEP:Pyr PTS | Phosphoenolpyruvate [cytosol] + GLUM [extracellular space] <-> Pyruvate [cytosol] + D-Glucosamine phosphate [cytosol] | several | - | ptsP [AT687_RS06995] | -
D-fructose transport via PEP:Pyr PTS | Phosphoenolpyruvate [cytosol] + D-Fructose [extracellular space] <-> Pyruvate [cytosol] + D-fructose-1-phosphate [cytosol] | several | - | ptsP [AT687_RS06995] | -
mannitol transport via PEP:Pyr PTS | Phosphoenolpyruvate [cytosol] + D-Mannitol [extracellular space] <-> Pyruvate [cytosol] + D-mannitol-1-phosphate [cytosol] | several | - | ptsP [AT687_RS06995] | -
maltose transport via PEP:Pyr PTS | Phosphoenolpyruvate [cytosol] + Maltose [extracellular space] <-> Pyruvate [cytosol] + maltose-6-phosphate [cytosol] | several | - | ptsP [AT687_RS06995] | -
sucrose transport via PEP:Pyr PTS | Phosphoenolpyruvate [cytosol] + Sucrose [extracellular space] <-> Pyruvate [cytosol] + 6-Phosphosucrose [cytosol] | several | - | ptsP [AT687_RS06995] | -
Galactitol transport via PEP:Pyr PTS | Phosphoenolpyruvate [cytosol] + Dulcose [extracellular space] <-> Pyruvate [cytosol] + Galactitol 1-phosphate [cytosol] | several | - | ptsP [AT687_RS06995] | -
N-Acetyl-D-glucosamine transport via PEP:Pyr PTS | Phosphoenolpyruvate [cytosol] + N-Acetyl-D-glucosamine [extracellular space] <-> Pyruvate [cytosol] + N-Acetyl-D-glucosamine 6-phosphate [cytosol] | several | - | ptsP [AT687_RS06995] | -
arbutin transport via PEP:Pyr PTS | Phosphoenolpyruvate [cytosol] + Ursin [extracellular space] <-> Pyruvate [cytosol] + Arbutin-6P [cytosol] | several | - | AT687_RS05540 and ptsP [AT687_RS06995] | -
D-sorbitol transport via PEP:Pyr PTS | Phosphoenolpyruvate [cytosol] + Sorbitol [extracellular space] <-> Pyruvate [cytosol] + Sorbitol 6-phosphate [cytosol] | several | - | ptsP [AT687_RS06995] | -
D-mannose transport via PEP:Pyr PTS | Phosphoenolpyruvate [cytosol] + D-Mannose [extracellular space] <-> Pyruvate [cytosol] + D-mannose-6-phosphate [cytosol] | several | - | ptsP [AT687_RS06995] | -
D-glucose transport via PEP:Pyr PTS | D-Glucose [extracellular space] + Phosphoenolpyruvate [cytosol] <-> Pyruvate [cytosol] + D-glucose-6-phosphate [cytosol] | several | - | ptsP [AT687_RS06995] | -
trehalose transport via PEP:Pyr PTS | Phosphoenolpyruvate [cytosol] + TRHL [extracellular space] <-> Pyruvate [cytosol] + Trehalose 6-phosphate [cytosol] | several | - | ptsP [AT687_RS06995] | -
Na+/glutamate symport | L-Glutamate [extracellular space] + Na+ [extracellular space] <-> L-Glutamate [cytosol] + Na+ [cytosol] | several | - | AT687_RS11430 and AT687_RS09660 | -
arginine/ornithine antiporter | L-Arginine [extracellular space] + Ornithine [cytosol] <-> L-Arginine [cytosol] + Ornithine [extracellular space] | several | - | AT687_RS03960 | -
nonpolar-amino-acid-transporting ATPase | H2O [cytosol] + ATP [cytosol] + L-Methionine [extracellular space] -> ADP [cytosol] + Phosphate [cytosol] + L-Methionine [cytosol] + H+ [cytosol] | several | 3.6.3.22 | AT687_RS02625 and AT687_RS02640 and AT687_RS02635 | -
D-methionine transport via ABC system | H2O [cytosol] + ATP [cytosol] + D-Methionine [extracellular space] -> ADP [cytosol] + Phosphate [cytosol] + H+ [cytosol] + D-Methionine [cytosol] | several | 7.4.2.j | AT687_RS02625 and AT687_RS02640 and AT687_RS02635 | -
ATP phosphohydrolase (disaccharide-importing) | H2O [cytosol] + ATP [cytosol] + Amylotriose [extracellular space] -> ADP [cytosol] + Phosphate [cytosol] + H+ [cytosol] + Amylotriose [cytosol] | several | 3.6.3.18 | AT687_RS02300 and AT687_RS02275 and AT687_RS02280 and AT687_RS02285 | -
Maltose-ABC transport | H2O [cytosol] + ATP [cytosol] + Maltose [extracellular space] -> ADP [cytosol] + Phosphate [cytosol] + H+ [cytosol] + Maltose [cytosol] | several | 3.6.3.18, 3.6.3.19, 3.A.1.1.- | AT687_RS02300 or (AT687_RS02280 and AT687_RS02275 and AT687_RS02285) | -
Glycine betaine transport via ABC system | H2O [cytosol] + ATP [cytosol] + BET [extracellular space] -> ADP [cytosol] + Phosphate [cytosol] + H+ [cytosol] + BET [cytosol] | several | 3.A.1.12.- | AT687_RS00325 or AT687_RS00585 or AT687_RS00315 | -
nonpolar-amino-acid-transporting ATPase | H2O [cytosol] + ATP [cytosol] + L-Proline [extracellular space] -> ADP [cytosol] + Phosphate [cytosol] + H+ [cytosol] + L-Proline [cytosol] | several | 3.6.3.22 | AT687_RS00325 or AT687_RS00585 | -
maltohexaose transport via ABC system | H2O [cytosol] + ATP [cytosol] + Maltohexaose [extracellular space] -> ADP [cytosol] + Phosphate [cytosol] + H+ [cytosol] + Maltohexaose [cytosol] | several | - | AT687_RS02280 or AT687_RS02285 or AT687_RS02300 or AT687_RS02275 | -
ATP phosphohydrolase (polar-amino-acid-importing) | H2O [cytosol] + ATP [cytosol] + L-Glutamine [extracellular space] -> ADP [cytosol] + Phosphate [cytosol] + L-Glutamine [cytosol] + H+ [cytosol] | several | 3.6.3.21, 7.4.2.1 | AT687_RS09870 | -
thiamine transport via ABC system | H2O [cytosol] + ATP [cytosol] + Thiamin [extracellular space] -> ADP [cytosol] + Phosphate [cytosol] + H+ [cytosol] + Thiamin [cytosol] | several | 7.6.2.p | AT687_RS04170 and AT687_RS04165 | -
manganese transport in via proton symport | Mn2+ [extracellular space] + H+ [extracellular space] -> Mn2+ [cytosol] + H+ [cytosol] | several | 2.A.55.-.- | - | -

Genes: ptsP, AT687_RS11430, AT687_RS09660, AT687_RS03960, AT687_RS02625, AT687_RS02640, AT687_RS02635, AT687_RS05540, AT687_RS02300, AT687_RS02275, AT687_RS02280, AT687_RS02285, AT687_RS00325, AT687_RS00585, AT687_RS00315, AT687_RS09870, AT687_RS04170, AT687_RS04165